Organism: Rattus norvegicus
Category: Metabolite Pathway / Metabolic

Summary:
Phosphatidylethanolamines (PE) are a class of phospholipids that incorporate a phosphoric acid headgroup into a diacylglycerol backbone. They are the second most abundant phospholipid in eukaryotic cell membranes, and contrary to phosphatidylcholine, it is concentrated with phosphatidylserine in the cell membrane's inner leaflet. In the visualization, all enzymes that are dark green in colour are membrane-localized. The first pathway synthesizes phosphatidylethanolamine from ethanolamine via the Kennedy pathway. First, the cytosol-localized enzyme choline/ethanolamine kinase catalyzes the conversion of choline into phosphocholine. Second, choline-phosphate cytidylyltransferase, localized to the endoplasmic reticulum membrane, catalyzes the conversion of phosphocholine to CDP-choline. Last, choline/ethanolaminephosphotransferase catalyzes phosphatidylcholine biosynthesis from CDP-choline. It requires either magnesium or manganese ions as cofactors. Phosphatidylethanolamine is also synthesized from phosphatidylserine at the mitochondrial inner membrane by phosphatidylserine decarboxylase. Phosphatidylserine, itself, is synthesized using a base-exchange reaction with phosphatidylcholine. This reaction is catalyzed by phosphatidylserine synthase which is located in the endoplasmic reticulum membrane.

Reactions and transport:
1. PC(20:5(5Z,8Z,11Z,14Z,17Z)/22:5(4Z,7Z,10Z,13Z,16Z)) + L-Serine => Choline + PS(20:5(5Z,8Z,11Z,14Z,17Z)/22:5(4Z,7Z,10Z,13Z,16Z)); catalyst: Phosphatidylserine synthase 1 (Ptdss1); EC 2.7.8.-
2. Transport: PS(20:5(5Z,8Z,11Z,14Z,17Z)/22:5(4Z,7Z,10Z,13Z,16Z)) [Endoplasmic Reticulum Membrane] => PS(20:5(5Z,8Z,11Z,14Z,17Z)/22:5(4Z,7Z,10Z,13Z,16Z)) [Mitochondrial Inner Membrane]
3. PS(20:5(5Z,8Z,11Z,14Z,17Z)/22:5(4Z,7Z,10Z,13Z,16Z)) => PE(20:5(5Z,8Z,11Z,14Z,17Z)/22:5(4Z,7Z,10Z,13Z,16Z)) + Carbon dioxide; catalyst: Phosphatidylserine decarboxylase proenzyme, mitochondrial (Pisd)
4. Transport: PE(20:5(5Z,8Z,11Z,14Z,17Z)/22:5(4Z,7Z,10Z,13Z,16Z)) [Endoplasmic Reticulum Membrane] => PE(20:5(5Z,8Z,11Z,14Z,17Z)/22:5(4Z,7Z,10Z,13Z,16Z)) [Mitochondrial Inner Membrane]
5. Ethanolamine + Adenosine triphosphate => Adenosine diphosphate + Hydrogen Ion + O-Phosphoethanolamine; catalyst: Choline/ethanolamine kinase (Chka); EC 2.7.1.82
6. Cytidine triphosphate + O-Phosphoethanolamine => CDP-Ethanolamine + Pyrophosphate; catalyst: Ethanolamine-phosphate cytidylyltransferase (Pcyt2); EC 2.7.7.14
7. CDP-Ethanolamine + DG(20:5(5Z,8Z,11Z,14Z,17Z)/22:5(4Z,7Z,10Z,13Z,16Z)/0:0) => Cytidine monophosphate + PE(20:5(5Z,8Z,11Z,14Z,17Z)/22:5(4Z,7Z,10Z,13Z,16Z)); catalyst: Cholinephosphotransferase 1 (Chpt1)

Linked pathways:
Phosphatidylcholine Biosynthesis via PC(20:5(5Z,8Z,11Z,14Z,17Z)/22:5(4Z,7Z,10Z,13Z,16Z))

Proteins:
Phosphatidylserine decarboxylase proenzyme, mitochondrial (Pisd, D3ZAW2); Phosphatidylserine synthase 1 (Ptdss1, Q5PQL5); Ethanolamine-phosphate cytidylyltransferase (Pcyt2, O88637); Choline kinase alpha (Chka, Q01134); Cholinephosphotransferase 1 (Chpt1, Q66H21)

Metabolites:
Adenosine diphosphate; Adenosine triphosphate; CDP-Ethanolamine; Carbon dioxide; Choline; Cytidine monophosphate; Cytidine triphosphate; DG(20:5(5Z,8Z,11Z,14Z,17Z)/22:5(4Z,7Z,10Z,13Z,16Z)/0:0); Ethanolamine; Hydrogen Ion; L-Serine; O-Phosphoethanolamine; PC(20:5(5Z,8Z,11Z,14Z,17Z)/22:5(4Z,7Z,10Z,13Z,16Z)); PE(20:5(5Z,8Z,11Z,14Z,17Z)/22:5(4Z,7Z,10Z,13Z,16Z)); PS(20:5(5Z,8Z,11Z,14Z,17Z)/22:5(4Z,7Z,10Z,13Z,16Z)); Pyrophosphate

References:
PMID 15057822, PMID 15632090, PMID 22673903, PMID 15489334, PMID 6862014, PMID 2618245

Pathway: Phosphatidylethanolamine Biosynthesis PE(20:5(5Z,8Z,11Z,14Z,17Z)/22:5(4Z,7Z,10Z,13Z,16Z)) (SMP0087865, PW088884)